Penicillin and cephalosporin biosynthesis in Erwinia pyrifoliae (strain Ep1/96)
Subsystem of Path2Models BMID000000140270, a genome-scale metabolic model of Erwinia pyrifoliae (strain Ep1/96). It holds 1 reaction and 1 gene.
The model assigns no subsystems; reactions are grouped by the KEGG pathway of their KEGG reaction, so a group may be only a fragment of its pathway. Arrows are two-way because the pipeline did not curate directions.

- H2O + penicillin ⇌ penicilloic acid in the intracellular. Penicillin hydrolase (EC 3.5.2.6), encoded by EpC_31050. KEGG R06363.